AGORA2 Enterococcus faecalis TX1342, a genome-scale metabolic model of Enterococcus faecalis TX1342: subsystems with one or two reactions

- 2-Hydroxymuconate ⇌ 4-Oxalocrotonate in the cytosol. 4-oxalocrotonate tautomerase (EC 5.3.2.6), encoded by HMPREF9518_RS04555.
Subsystem: Benzoate degradation

- 4-nitrophenyl phosphate(2-) + H2O → H+ + phosphate + 4-Hydroxynitrobenzene, p-Nitrophenol in the cytosol. 4-Nitrophenyl phosphate phosphohydrolase (EC 3.1.3.1, 3.1.3.2, 3.1.3.41), encoded by HMPREF9518_RS05010.
Subsystem: Aminobenzoate degradation

- L-ascorbate-6-phosphate + H2O → 3-keto-L-gulonate-6-phosphate + H+ in the cytosol. L-ascorbate 6-phosphate lactonase (EC 3.1.1.-), encoded by HMPREF9518_RS09105.
Subsystem: Ascorbate and aldarate metabolism

- Holocarboxylase (biotin covalent bound to Lys residue of apoC) + ATP + Bicarbonate → ADP + Carboxybiotin-carboxyl-carrier protein + H+ + phosphate in the cytosol. biotin-carboxyl-carrier-protein:carbon-dioxide ligase (ADP-forming), encoded by HMPREF9518_RS04655 and unknown gene and HMPREF9518_RS07865 and HMPREF9518_RS04665.
Subsystem: Biotin metabolism

- dTTP + D-Glucose 1-phosphate + H+ → dTDP-glucose(2-) + Diphosphate in the cytosol. Glucose-1-Phosphate Thymidylyltransferase (EC 2.7.7.24), encoded by HMPREF9518_RS06510.
- dTDP-glucose(2-) → dTDP-4-dehydro-6-deoxy-alpha-D-glucose(2-) + H2O in the cytosol. DTDPglucose 4, 6-Dehydratase (EC 4.2.1.46), encoded by HMPREF9518_RS05655 or HMPREF9518_RS06520.
Subsystem: Nucleotide sugar metabolism

- H2O + Lactulose → D-Fructose + D-Galactose in the cytosol. B-galactosidase (Lactulose), encoded by 749515.3.1227_15.peg.
Subsystem: Heparan sulfate degradation

- L-Glutamyl-tRNA(Glu) + H+ + NADPH → L-Glutamate 1-semialdehyde + NADP+ + tRNA (Glu) in the cytosol. glutamyl-tRNA reductase (EC 1.2.1.70), no gene assigned.
- ATP + L-glutamate + tRNA (Glu) → AMP + L-Glutamyl-tRNA(Glu) + Diphosphate in the cytosol. Glutamyl-tRNA synthetase (EC 6.1.1.17), encoded by HMPREF9518_RS07400.
Subsystem: tRNA Charging

- GTP + H2O → 7,8-dihydroneopterin 3-triphosphate(4-) + Formate + H+ in the cytosol. GTP Cyclohydrolase I (EC 3.5.4.16), encoded by HMPREF9518_RS07745.
Subsystem: Tetrahydrobiopterin metabolism

- CO2 + H2O ⇌ H+ + Bicarbonate in the cytosol. Carboxylic Acid Dissociation (EC 4.2.1.1), no gene assigned.
Subsystem: Miscellaneous

- H2O + Isochorismate → 2,3-Dihydro-2,3-dihydroxybenzoate + Pyruvate in the cytosol. isochorismatase (EC 3.3.2.1), encoded by HMPREF9518_RS08520.
Subsystem: Biosynthesis of siderophore group nonribosomal peptides

- H+ + Oxaloacetate → CO2 + Pyruvate in the cytosol. Oxaloacetate Decarboxylase (EC 1.1.1.38, 1.1.1.40, 4.1.1.-, 4.1.1.3), encoded by HMPREF9518_RS11340 or HMPREF9518_RS11300 or HMPREF9518_RS11305 or HMPREF9518_RS11345.
- ATP + D-glycerate → 3-Phospho-D-glycerate + ADP + H+ in the cytosol. ATP:(R)-Glycerate 3-Phosphotransferase Ec:2.7.1.31, encoded by HMPREF9518_RS11990.
Subsystem: Unassigned

- H2O + Diphosphate → H+ + 2 phosphate in the cytosol. Inorganic Diphosphatase (EC 3.6.1.1), encoded by HMPREF9518_RS15120.
Subsystem: Oxidative phosphorylation

- ATP + Lipoate ⇌ lipoyl-AMP(1-) + Diphosphate in the cytosol. RE1944 (EC 2.3.1.65), encoded by HMPREF9518_RS11555.
Subsystem: Lipoate metabolism

- ATP + H2O + Selenide → AMP + phosphate + Selenophosphate in the cytosol. Selenophosphate Synthase (EC 2.7.9.3), encoded by HMPREF9518_RS12345.
Subsystem: Selenoamino acid metabolism

- dTDP-4-dehydro-6-deoxy-L-mannose(2-) + H+ + NADPH ⇌ dTDP-L-rhamnose + NADP+ in the cytosol. dTDP-4-dehydrorhamnose reductase, reversible (EC 1.1.1.133), encoded by HMPREF9518_RS06525.
Subsystem: Lipopolysaccharide biosynthesis

- H2O + Peptide-L-methionine + Oxidized thioredoxin ⇌ Peptide-L-methionine (R)-S-oxide + Reduced thioredoxin in the cytosol. Peptide-methionine thioredoxin-disulfide S-oxidoreductase, encoded by HMPREF9518_RS08220.
Subsystem: Others

- H+ + NADPH + Oxidized thioredoxin ⇌ NADP+ + Reduced thioredoxin in the cytosol. Thioredoxin reductase (EC 1.8.1.9), encoded by HMPREF9518_RS14105 or HMPREF9518_RS04755.
Subsystem: Sulfur metabolism

- ATP + Ammonium + Xanthosine 5-phosphate → AMP + GMP + 2 H+ + Diphosphate in the cytosol. Xanthosine-5-Phosphate:Ammonia Ligase (AMP-Forming) (EC 6.3.4.1), no gene assigned.
Subsystem: Bile acid synthesis